Zeatin biosynthesis in Leuconostoc gasicomitatum (strain DSM 15947 / CECT 5767 / JCM 12535 / LMG 18811 / TB1-10)
Subsystem of Path2Models BMID000000140265, a genome-scale metabolic model of Leuconostoc gasicomitatum (strain DSM 15947 / CECT 5767 / JCM 12535 / LMG 18811 / TB1-10). It holds 1 reaction and 1 gene.
The model assigns no subsystems; reactions are grouped by the KEGG pathway of their KEGG reaction, so a group may be only a fragment of its pathway. Arrows are two-way because the pipeline did not curate directions.

1. delta2-isopentenyl-diphosphate:tRNA isopentenyltransferase, EC 2.5.1.75, 2.5.1.8
   Dimethylallyl diphosphate + polynucleotide <=> diphosphate(3-) + tRNA containing 6-isopentenyladenosine  (intracellular)
   Genes: miaA
   KEGG R01122